Glycine, serine and threonine metabolism in an organism or community that the file does not name
Subsystem of SRR9219993.asm1 (Gibbons-Lab/2021_microbiome_course_data), a genome-scale metabolic model of an organism or community that the file does not name. It holds 9 reactions and 15 genes.
The model file names no subsystems; reactions are grouped by the subsystem or pathway that their identifiers have in BiGG, VMH, KEGG or MetaCyc, so a group may be only a fragment of its pathway.

- Choline + NADP+ => Betaine aldehyde + H+ + NADPH in the cytosol. CHOLD3, encoded by k141_2030_1 or k141_3201_59.
- Betaine aldehyde + FAD + H2O => FADH2 + Glycine betaine + H+ in the cytosol. BEF, encoded by k141_2949_6.
- Betaine aldehyde + H2O + NAD+ => Glycine betaine + 2 H+ + NADH in the cytosol. Betaine-aldehyde dehydrogenase (EC 1.2.1.8), encoded by k141_2903_31 or k141_2916_132 or k141_2949_7.
- Hydrogen sulfide + L-Serine <=> L-Cysteine + H2O in the cytosol. L-cysteine (EC 4.2.1.22, 4.4.1.1), encoded by k141_182_12.
- L-2,4-Diaminobutanoate + 2-Oxoglutarate + H+ => L-Aspartate 4-semialdehyde + L-Glutamate in the cytosol. DABAAT (EC 2.6.1.76), encoded by k141_2143_5.
- Glycine + H+ + Lipoylprotein S2X => S Aminomethyldihydrolipoylprotein CH6NS2X + CO2 in the cytosol. Glycine-cleavage complex (EC 1.4.4.2), encoded by k141_621_59 or (k141_621_57 and k141_621_59) or (k141_621_58 and k141_621_59) or (k141_1346_232 and k141_621_58 and k141_621_59).
- 2-Oxobutanoate + CoA + NAD+ => CO2 + NADH + Propanoyl-CoA in the cytosol. 2-Oxobutanoate dehydrogenase, cytosolic, encoded by k141_1346_231 or (k141_1346_231 and k141_1346_232).
- L-Serine <=> D-Serine in the cytosol. Serine racemase (EC 5.1.1.10, 5.1.1.18), encoded by k141_1091_29.
- L-Serine => H+ + Ammonia + Pyruvate in the cytosol. L-serine ammonia-lyase (EC 4.3.1.15, 4.3.1.17, 4.3.1.19), encoded by k141_1330_62.

Genes: k141_2949_6, k141_2903_31, k141_2916_132, k141_2949_7, k141_2030_1, k141_3201_59, k141_182_12, k141_2143_5, k141_621_59, k141_621_57, k141_621_58, k141_1346_232, k141_1346_231, k141_1091_29, k141_1330_62